Starch and sucrose metabolism in Saccharomyces cerevisiae
Subsystem of Saccharomyces cerevisiae-M-839.6428285154486 (SandraCastilloPriego/CarveFungi), a genome-scale metabolic model of Saccharomyces cerevisiae. It holds 5 reactions and 7 genes.
The model file names no subsystems; reactions are grouped by the subsystem or pathway that their identifiers have in BiGG, VMH, KEGG or MetaCyc, so a group may be only a fragment of its pathway.

1. UDPglucose:D-glucose-6-phosphate 1-D-glucosyltransferase (2.4.1.15) (UF01101_C)
   alpha-D-glucose 6-phosphate(2-) + UDP-D-glucose(2-) → H+ + alpha,alpha-trehalose 6-phosphate(2-) + UDP(3-)  (cytosol)
   Genes: NP_013608.1 or NP_013988.1

2. Trehalose-6-phosphate phosphohydrolase (3.1.3.12) (UF01620_C)
   H2O + alpha,alpha-trehalose 6-phosphate(2-) → phosphate + alpha,alpha-trehalose  (cytosol)
   Genes: NP_013608.1 or NP_013988.1

3. alpha.alpha-trehalose glucohydrolase (3.2.1.28) (UF01728_C)
   H2O + alpha,alpha-trehalose → 2 alpha-D-glucose  (cytosol)
   Genes: NP_015351.1

4. UDPglucose:1.3-D-glucan 3-D-glucosyltransferase (2.4.1.34) (UF01108_C)
   UDP-D-glucose(2-) → (1->3)-beta-D-glucan + H+ + UDP(3-)  (cytosol)
   Genes: NP_013446.1 or NP_011546.3

5. 1.3-D-Glucan glucanohydrolase (3.2.1.58) (UF01734_C)
   (1->3)-beta-D-glucan + H2O → alpha-D-glucose  (cytosol)
   Genes: NP_010547.1 or NP_009612.1

Genes: NP_013608.1, NP_013988.1, NP_013446.1, NP_011546.3, NP_015351.1, NP_010547.1, NP_009612.1